L-glutamate degradation II in an organism or community that the file does not name
Subsystem of Fischerella-sp-NIES-3754 (paromita98/RECONSTRUCTION-OF-GENOME-SCALE-METABOLIC-MODEL), a genome-scale metabolic model of an organism or community that the file does not name. It holds 8 reactions and 3 genes.

- 2-Oxoglutarate + L-Aspartate ⇌ L-Glutamate + Oxaloacetate in the cytosol. L-Aspartate:2-oxoglutarate aminotransferase (EC 2.6.1.1), encoded by NZ_AP017305_1_3475754_3476911. KEGG R00355; MetaNetX MNXR96079.
- 2-Oxoglutarate + L-Phenylalanine ⇌ L-Glutamate + Phenylpyruvate in the cytosol. L-Phenylalanine:2-oxoglutarate aminotransferase (EC 2.6.1.1, 2.6.1.57, 2.6.1.27), encoded by NZ_AP017305_1_1701530_1700427 or NZ_AP017305_1_3475754_3476911. MetaNetX MNXR102631.
- 2-Oxoglutarate + L-Tyrosine ⇌ L-Glutamate + p-hydroxyphenylpyruvate in the cytosol. L-Tyrosine:2-oxoglutarate aminotransferase (EC 2.6.1.1), encoded by NZ_AP017305_1_1701530_1700427 or NZ_AP017305_1_3475754_3476911. KEGG R00734; MetaNetX MNXR105000.
- 2-Oxoglutarate + L-Cysteine ⇌ L-Glutamate + Mercaptopyruvate in the cytosol. L-Cysteine:2-oxoglutarate aminotransferase (EC 2.6.1.1), encoded by NZ_AP017305_1_3475754_3476911. KEGG R00895, R00896; MetaNetX MNXR96990.
- 2-Oxoglutarate + L-Cysteate ⇌ L-Glutamate + 3-Sulfopyruvate in the cytosol. L-Cysteate:2-oxoglutarate aminotransferase (EC 2.6.1.1), encoded by NZ_AP017305_1_3475754_3476911. KEGG R02433; MetaNetX MNXR95161.
- 2-Oxoglutarate + 3-Sulfinoalanine ⇌ L-Glutamate + 3-Sulfinopyruvate in the cytosol. 3-Sulfino-L-alanine:2-oxoglutarate aminotransferase (EC 2.6.1.1), encoded by NZ_AP017305_1_3475754_3476911. KEGG R02619; MetaNetX MNXR107620.
- 2-Oxoglutarate + (2S,4R)-2-amino-4-hydroxypentanedioate ⇌ L-Glutamate + (2R)-2-hydroxy-4-oxopentanedioate in the cytosol. L-erythro-4-Hydroxyglutamate:2-oxoglutarate aminotransferase (EC 2.6.1.1), encoded by NZ_AP017305_1_3475754_3476911.
- L-Aspartate → NH3 + Fumarate in the cytosol. L-Aspartate ammonia-lyase (EC 4.3.1.1), encoded by NZ_AP017305_1_2090462_2089098. KEGG R00490; MetaNetX MNXR96099.